One subsystem of Synechocystis sp. PCC 6803 (matthiaskoenig/cy3sbml), a genome-scale metabolic model of Synechocystis sp. PCC 6803: 13 reactions and 5 genes.

reaction | equation | compartment | EC | gene rule | PMID
Geranylgeranyl-diphosphate geranylgeranyl-diphosphate geranylgeranyltransferase | 2 Geranylgeranyl diphosphate → Diphosphate + Prephytoene diphosphate | cytosol | 2.5.1.32, 2.5.1.99 | pys | -
Prephytoene diphosphate geranylgeranyl-diphosphategeranylgeranyltransferase | Prephytoene diphosphate → Phytoene + Diphosphate | cytosol | - | pys | -
Phytoene dehydrogenase | Nicotinamide adenine dinucleotide + Phytoene → H+ + Nicotinamide adenine dinucleotide - reduced + Phytofluene | cytosol | - | pds | -
Phytofluene dehydrogenase | Nicotinamide adenine dinucleotide + Phytofluene → H+ + Nicotinamide adenine dinucleotide - reduced + Zeta-Carotene | cytosol | - | pds | -
Zeta-carotene desaturase | H+ + Nicotinamide adenine dinucleotide phosphate - reduced + O2 + Zeta-Carotene → 2 H2O + Nicotinamide adenine dinucleotide phosphate + Neurosporene | cytosol | - | crtQ | -
Zeta-carotene desaturase(2) | H+ + Nicotinamide adenine dinucleotide phosphate - reduced + Neurosporene + O2 → 2 H2O + Lycopene + Nicotinamide adenine dinucleotide phosphate | cytosol | - | crtQ | -
Lycopene cyclase | Lycopene → Gamma-Carotene | cytosol | 5.5.1.19 | - | -
Gamma carotene bcyclase | Gamma-Carotene → Beta-Carotene | cytosol | 5.5.1.19 | - | -
Beta-carotene hydroxylase | Beta-Carotene + H+ + Nicotinamide adenine dinucleotide phosphate - reduced + O2 → Beta-Cryptoxanthin + H2O + Nicotinamide adenine dinucleotide phosphate | cytosol | - | bhy | -
Beta-carotene hydroxylase | Beta-Cryptoxanthin + H+ + Nicotinamide adenine dinucleotide phosphate - reduced + O2 → H2O + Nicotinamide adenine dinucleotide phosphate + Zeaxanthin | cytosol | - | bhy | -
Beta-carotene ketolase | Beta-Carotene + O2 → Echinenone + H2O | cytosol | 1.13.99.-, 1.14.99.- | crtO | -
Phytofluene dehydrogenase(2) | Nicotinamide adenine dinucleotide phosphate + Phytofluene → H+ + Nicotinamide adenine dinucleotide phosphate - reduced + Zeta-Carotene | cytosol | - | pds | -
Phytoene dehydrogenase(2) | Nicotinamide adenine dinucleotide phosphate + Phytoene → H+ + Nicotinamide adenine dinucleotide phosphate - reduced + Phytofluene | cytosol | - | pds | -

Genes: bhy, crtO, pds, pys, crtQ

Subsystem: Carotenoid Biosynthesis